One subsystem of BF (cumbof/muODE), a genome-scale metabolic model of an organism or community that the file does not name: 5 reactions and 4 genes.

reaction | equation | compartment | EC | gene rule | PMID
Ethanol:NADP+ oxidoreductase | NADP + Ethanol <-> H+ + NADPH + Acetaldehyde | cytosol | 1.1.1.2 | CR626927_1_203 or CR626927_1_2604 or CR626927_1_722 | -
Glycerol:NADP+ oxidoreductase | NADP + Glycerol <-> H+ + NADPH + D-Glyceraldehyde | cytosol | 1.1.1.21 | CR626927_1_203 or CR626927_1_2035 or CR626927_1_2604 or CR626927_1_722 | -
(R)-Mevalonate:NADP+ oxidoreductase | NADPH + Mevaldate -> NADP + Mevalonic acid | cytosol | 1.1.1.2 | CR626927_1_203 or CR626927_1_2604 or CR626927_1_722 | -
indole-3-ethanol:NADP+ oxidoreductase | NADP + Tryptophol <-> H+ + NADPH + Indoleacetaldehyde | cytosol | 1.1.1.2 | CR626927_1_203 or CR626927_1_2604 or CR626927_1_722 | -
6-Hydroxyhexanoate:NADP+ oxidoreductase | NADP + 6-Hydroxyhexanoate <-> H+ + NADPH + 6-Oxohexanoate | cytosol | 1.1.1.2 | CR626927_1_203 or CR626927_1_2604 or CR626927_1_722 | -

Subsystem: ethylene glycol biosynthesis (engineered)